Glycolysis/gluconeogenesis in Streptococcus mutans U2B
Subsystem of AGORA2 Streptococcus mutans U2B, a genome-scale metabolic model of Streptococcus mutans U2B, version 2.01. It holds 30 reactions and 46 genes.

reaction | equation | compartment | EC | gene rule | PMID
6-phospho-beta-glucosidase | H2O + Salicin 6-phosphate → 2-(Hydroxymethyl)phenol + D-Glucose 6-phosphate | cytosol | 3.2.1.86 | WP_002262239.1 or SMU101_RS04510 or I6L88_RS04430 or SMU101_RS04785 or SMU101_RS07505 or WP_002262788.1 | -
alpha-D-Glucose 6-phosphate ketol-isomerase | D-Glucose 6-phosphate ⇌ beta-D-glucose 6-phosphate | cytosol | 5.3.1.9 | SMU101_RS04200 or WP_002262911.1 | -
beta-D-Glucose 6-phosphate ketol-isomerase | beta-D-glucose 6-phosphate ⇌ D-Fructose 6-phosphate | cytosol | 5.3.1.9 | WP_002262911.1 or SMU101_RS04200 | -
Phosphofructokinase | ATP + D-Fructose 6-phosphate → ADP + D-Fructose 1,6-bisphosphate + H+ | cytosol | 2.7.1.11 | 857106.3.327_22.peg | -
Fructose-Bisphosphate Aldolase | D-Fructose 1,6-bisphosphate ⇌ Dihydroxyacetone phosphate + Glyceraldehyde 3-phosphate | cytosol | 4.1.2.13 | 857106.3.1730_5.peg | -
Triose-Phosphate Isomerase | Dihydroxyacetone phosphate ⇌ Glyceraldehyde 3-phosphate | cytosol | 5.3.1.1 | 857106.3.1467_45.peg | -
glyceraldehyde-3-phosphate dehydrogenase (NADP+) irreversible | Glyceraldehyde 3-phosphate + H2O + NADP+ → 3-Phospho-D-glycerate + 2 H+ + NADPH | cytosol | - | SMU101_RS03830 | -
Phosphoglycerate Kinase | 3-Phospho-D-glycerate + ATP ⇌ 3-Phospho-D-glyceroyl phosphate + ADP | cytosol | 2.7.2.3 | 857106.3.653_30.peg | -
Glyceraldehyde-3-Phosphate Dehydrogenase | Glyceraldehyde 3-phosphate + NAD+ + phosphate ⇌ 3-Phospho-D-glyceroyl phosphate + H+ + NADH | cytosol | 1.2.1.12, 1.2.1.59 | - | -
D-Glyceraldehyde-3-phosphate:NADP+ oxidoreductase(phosphorylating) | Glyceraldehyde 3-phosphate + NADP+ + phosphate ⇌ 3-Phospho-D-glyceroyl phosphate + H+ + NADPH | cytosol | 1.2.1.13, 1.2.1.59 | 857106.3.1149_12.peg | -
Phosphoglycerate Mutase | D-Glycerate 2-phosphate ⇌ 3-Phospho-D-glycerate | cytosol | 5.4.2.1, 5.4.2.11, 5.4.2.12 | 857106.3.1408_33.peg | -
Glucose-6-Phosphate Isomerase | D-Glucose 6-phosphate ⇌ D-Fructose 6-phosphate | cytosol | 5.3.1.9 | 857106.3.1074_27.peg | -
Phosphoglucomutase | D-Glucose 1-phosphate ⇌ D-Glucose 6-phosphate | cytosol | 5.4.2.2, 5.4.2.5, 5.4.2.8 | SMU101_RS07390 or WP_002262263.1 | -
Salicin 6 phosphate glucohydrolase | H2O + Salicin 6-phosphate → 2-(Hydroxymethyl)phenol + beta-D-glucose 6-phosphate | cytosol | 3.2.1.86 | (WP_002262788.1 or SMU101_RS04510 or WP_002262239.1 or I6L88_RS04430 or SMU101_RS04785 or SMU101_RS07505) or (SMU101_RS04510 or WP_002262239.1 or SMU101_RS07505 or I6L88_RS04430 or SMU101_RS04785 or WP_002262788.1) | -
Arbutin 6-phosphate glucohydrolase | Arbutin 6-phosphate + H2O → D-Glucose 6-phosphate + Hydroquinone | cytosol | 3.2.1.86 | SMU101_RS04785 or I6L88_RS04430 or SMU101_RS07505 or WP_002262239.1 or SMU101_RS04510 or WP_002262788.1 | -
Arbutin 6-phosphate glucohydrolase | Arbutin 6-phosphate + H2O → beta-D-glucose 6-phosphate + Hydroquinone | cytosol | 3.2.1.86 | (WP_002262788.1 or SMU101_RS07505 or I6L88_RS04430 or SMU101_RS04785 or SMU101_RS04510 or WP_002262239.1) or (WP_002262788.1 or SMU101_RS04510 or WP_002262239.1 or I6L88_RS04430 or SMU101_RS07505 or SMU101_RS04785) | -
Acetyl Coenzyme A Synthetase | Acetate + ATP + CoA → Acetyl-CoA + AMP + Diphosphate | cytosol | 6.2.1.1 | - | -
pyruvate dehydrogenase (dihydrolipoamide) reversible | S-Acetyldihydrolipoamide + CoA ⇌ Acetyl-CoA + dihydrolipoamide | cytosol | 2.3.1.12 | SMU101_RS03190 or SMU101_RS00140 | -
pyruvate dehydrogenase (dihydrolipoamide dehydrogenase) | dihydrolipoamide + NAD+ → H+ + lipoamide + NADH | cytosol | 1.8.1.4 | (WP_002263116.1 or WP_002263587.1) or SMU101_RS03205 or SMU101_RS00930 | -
alcohol dehydrogenase (ethanol) | Ethanol + NAD+ ⇌ Acetaldehyde + H+ + NADH | cytosol | 1.1.1.1, 1.1.1.71 | (SMU101_RS02005 or SMU101_RS00855) or (SMU101_RS00855 or SMU101_RS02005) | -
6-phospho-beta-glucosidase | 6-Phospho-beta-D-glucosyl-(1,4)-D-glucose + H2O → D-Glucose 6-phosphate + D-glucose | cytosol | 3.2.1.86 | (WP_002262788.1 or WP_002262239.1 or SMU101_RS04510 or SMU101_RS07505 or I6L88_RS04430 or SMU101_RS04785) or (I6L88_RS04430 or SMU101_RS04785 or SMU101_RS07505 or WP_002262239.1 or SMU101_RS04510 or WP_002262788.1) | -
aldose 1-epimerase (glucose), reversible | beta D-glucose ⇌ D-glucose | cytosol | 5.1.3.3 | I6L88_RS00900 or SMU101_RS00475 | -
Hexokinase (D-Glucose:ATP) | ATP + D-glucose → ADP + D-Glucose 6-phosphate + H+ | cytosol | 2.7.1.1, 2.7.1.2 | WP_002262061.1 or SMU101_RS08390 | -
Enolase | D-Glycerate 2-phosphate ⇌ H2O + Phosphoenolpyruvate | cytosol | 4.2.1.11 | 857106.3.1353_3.peg | -
Pyruvate Kinase | ADP + H+ + Phosphoenolpyruvate → ATP + Pyruvate | cytosol | 2.7.1.40 | 857106.3.328_36.peg | -
L-Lactate Dehydrogenase | L-lactate + NAD+ ⇌ H+ + NADH + Pyruvate | cytosol | 1.1.1.27 | (SMU101_RS07560 or I6L88_RS03870) or (SMU101_RS07560 or I6L88_RS03870) | -
fructose-1-phosphate kinase | ATP + D-Fructose 1-phosphate → ADP + D-Fructose 1,6-bisphosphate + H+ | cytosol | 2.7.1.56 | ((SMU101_RS06385 or WP_002262465.1 or SMU101_RS00400) and (pfkB or SMU101_RS00400 or pfkB or SMU101_RS08590)) or (WP_002262879.1 or SMU101_RS04360) | -
glucose-1-phosphate adenylyltransferase | ATP + D-Glucose 1-phosphate + H+ → ADP alpha-D-glucoside(2-) + Diphosphate | cytosol | 2.7.7.27 | (SMU101_RS04005 or I6L88_RS02030) and SMU101_RS04010 | -
ATPD-glucose 6-phosphotransferase | ATP + beta D-glucose → ADP + beta-D-glucose 6-phosphate + H+ | cytosol | 2.7.1.1 | WP_002262061.1 or SMU101_RS08390 | -
Phosphofructokinase | ATP + D-Tagatose 6-phosphate → ADP + H+ + D-Tagatose 1,6-biphosphate | cytosol | 2.7.1.11 | ((SMU101_RS00400 or pfkB or SMU101_RS08590 or pfkB) and (WP_002262465.1 or SMU101_RS06385 or SMU101_RS00400)) or SMU101_RS07890 or WP_002263586.1 or (WP_002262879.1 or SMU101_RS04360) | -